Pathway: Acarbose and validamycin biosynthesis - Hydrogenophaga sp. ANAO-22
KEGG pathway hyda00525
Organism: Hydrogenophaga sp. ANAO-22 (Prokaryotes > Bacteria > Betaproteobacteria > Hydrogenophaga)
Derived from the reference map by orthology, which does not show that the pathway is active here.
Class: Metabolism > Biosynthesis of other secondary metabolites

Reactions:
  D-Glucose 1-phosphate => dTDP-glucose. dTTP + D-Glucose 1-phosphate <=> Diphosphate + dTDP-glucose (R02328, EC 2.7.7.24). Catalysed by glucose-1-phosphate thymidylyltransferase: rfbA (ABSY19_12830).
  dTDP-glucose => dTDP-4-oxo-6-deoxy-D-glucose. dTDP-glucose <=> dTDP-4-oxo-6-deoxy-D-glucose + H2O (R06513, EC 4.2.1.46). Catalysed by dTDP-glucose 4,6-dehydratase: rfbB (ABSY19_12815).
